One subsystem of Lactobacillus zymae DSM 19395 (Tjmoutinho/Lactobacillus), a genome-scale metabolic model of Levilactobacillus zymae DSM 19395: 12 reactions and 11 genes.
The model file names no subsystems; reactions are grouped by the subsystem or pathway that their identifiers have in BiGG, VMH, KEGG or MetaCyc, so a group may be only a fragment of its pathway.

reaction | equation | compartment | EC | gene rule | PMID
Creatinine iminohydrolase | H2O + H+ + Creatinine ⇌ NH3 + N-Methylhydantoin | cytosol | 3.5.4.1, 3.5.4.21 | 1423817_._3_._peg_._749 | -
1-Pyrroline-4-hydroxy-2-carboxylate aminohydrolase (decyclizing) | NH3 + 2,5-Dioxopentanoate → H2O + H+ + 1-Pyrroline-4-hydroxy-2-carboxylate | cytosol | 3.5.4.22 | 1423817_._3_._peg_._747 | -
L-glutamate 5-semialdehyde dehydratase (spontaneous) | L-Glutamate5-semialdehyde → H2O + H+ + 1-Pyrroline-5-carboxylate | cytosol | - | - | -
L-Proline:NADP+ 5-oxidoreductase | NADP + L-Proline ⇌ NADPH + 2 H+ + 1-Pyrroline-5-carboxylate | cytosol | 1.5.1.2 | 1423817_._3_._peg_._2287 | -
L-Proline:NAD+ 5-oxidoreductase | NAD + L-Proline ⇌ NADH + 2 H+ + 1-Pyrroline-5-carboxylate | cytosol | 1.5.1.2 | 1423817_._3_._peg_._2287 | -
gamma-glutamyl-gamma aminobutyric acid dehydrogenase | H2O + NADP + gamma-glutamyl-gamma-butyraldehyde → NADPH + 2 H+ + gamma-Glutamyl-GABA | cytosol | 1.2.1.- | 1423817_._3_._peg_._929 | -
carbamoyl-phosphate:N2-acetyl-L-ornithine carbamoyltransferase | Carbamoylphosphate + N-Acetylornithine → Phosphate + H+ + N-Acetyl-L-citrulline | cytosol | 2.1.3.9 | 1423817_._3_._peg_._1235 or 1423817_._3_._peg_._438 | -
4-aminobutanal:NAD+ 1-oxidoreductase | H2O + NAD + 4-Aminobutanal → NADH + 2 H+ + GABA | cytosol | 1.2.1.-, 1.2.1.19, 1.2.1.3 | 1423817_._3_._peg_._929 or 1423817_._3_._peg_._411 | -
4-Guanidinobutanoate amidinohydrolase | H2O + 4-Guanidinobutanoate ⇌ Urea + GABA | cytosol | 3.5.3.7 | 1423817_._3_._peg_._1684 | -
L-Arginine:4-aminobutanoate amidinotransferase | L-Arginine + GABA ⇌ Ornithine + 4-Guanidinobutanoate | cytosol | 2.1.4.1 | 1423817_._3_._peg_._1836 or 1423817_._3_._peg_._596 | -
L-ornithine carboxy-lyase (putrescine-forming) | Ornithine + H+ → CO2 + Putrescine | cytosol | 4.1.1.17 | 1423817_._3_._peg_._935 | -
rxn05126 | H2O + NAD + gamma-glutamyl-gamma-butyraldehyde → NADH + 2 H+ + gamma-Glutamyl-GABA | cytosol | 1.2.1.- | 1423817_._3_._peg_._929 | -

Genes: 1423817_._3_._peg_._749, 1423817_._3_._peg_._935, 1423817_._3_._peg_._747, 1423817_._3_._peg_._929, 1423817_._3_._peg_._1684, 1423817_._3_._peg_._2287, 1423817_._3_._peg_._1235, 1423817_._3_._peg_._438, 1423817_._3_._peg_._1836, 1423817_._3_._peg_._596, 1423817_._3_._peg_._411

Subsystem: Arginine and proline metabolism